One subsystem of KBase model GCF_001685465.1, a genome-scale metabolic model of Vibrio scophthalmi: 3 reactions and 6 genes.
The model file names no subsystems; reactions are grouped by the subsystem or pathway that their identifiers have in BiGG, VMH, KEGG or MetaCyc, so a group may be only a fragment of its pathway.

reaction | equation | compartment | EC | gene rule | PMID
ATP:glycerol 3-phosphotransferase | ATP + Glycerol <-> ADP + H+ + Glycerol-3-phosphate | cytosol | 2.7.1.30 | VSVS12_RS18855 and VSVS12_RS17915 | -
Glycerol:NAD+ oxidoreductase | NAD + Glycerol <-> NADH + H+ + D-Glyceraldehyde | cytosol | 1.1.1.-, 1.1.1.1, 1.1.1.21 | VSVS12_RS15580 and VSVS12_RS16435 and VSVS12_RS05545 | -
D-Glyceraldehyde:NAD+ oxidoreductase | H2O + NAD + D-Glyceraldehyde -> NADH + 2 H+ + Glycerate | cytosol | 1.2.1.3 | VSVS12_RS16825 | -

Subsystem: Glycerolipid metabolism